Tepidimicrobiaceae_MAG_02_testmultiplegenomes (TheMEMOLab/SalmonMicrobialGenomeAtlas_SMGA): Glycolysis/gluconeogenesis
Organism: an organism or community that the file does not name
23 reactions and 16 genes.

1. Acetate:CoA ligase (ADP-forming) (ACCOAL2)
   Acetate + ATP + Coenzyme A → Acetyl-CoA + ADP + hydrogenphosphate  (cytosol)

2. Enolase (ENO), EC 4.2.1.11
   D-Glycerate 2-phosphate ⇌ Water + Phosphoenolpyruvate  (cytosol)
   Genes: Tepidimicrobiaceae_MAG_02__testmultiplegenomes.RAST.CDS.948

3. Pyruvate Kinase (PYK), EC 2.7.1.40
   ADP + proton + Phosphoenolpyruvate → ATP + Pyruvate  (cytosol)
   Genes: Tepidimicrobiaceae_MAG_02__testmultiplegenomes.RAST.CDS.2306

4. L-Lactate Dehydrogenase (LDH_L), EC 1.1.1.27
   L-lactate + Nicotinamide adenine dinucleotide ⇌ proton + Nicotinamide adenine dinucleotide - reduced + Pyruvate  (cytosol)
   Genes: Tepidimicrobiaceae_MAG_02__testmultiplegenomes.RAST.CDS.2323

5. phosphoenolpyruvate synthase (PPS), EC 2.7.9.2
   ATP + Water + Pyruvate → AMP + 2 proton + Phosphoenolpyruvate + hydrogenphosphate  (cytosol)
   Genes: Tepidimicrobiaceae_MAG_02__testmultiplegenomes.RAST.CDS.1887

6. GTP:Pyruvate O2-Phosphotransferase (r0122)
   GDP + proton + Phosphoenolpyruvate → GTP + Pyruvate  (cytosol)
   Genes: Tepidimicrobiaceae_MAG_02__testmultiplegenomes.RAST.CDS.2306

7. CTP:Pyruvate O2-Phosphotransferase (r0153)
   CDP + proton + Phosphoenolpyruvate → CTP + Pyruvate  (cytosol)
   Genes: Tepidimicrobiaceae_MAG_02__testmultiplegenomes.RAST.CDS.2306

8. UTP:Pyruvate O2-Phosphotransferase (r0165)
   proton + Phosphoenolpyruvate + UDP → Pyruvate + UTP  (cytosol)
   Genes: Tepidimicrobiaceae_MAG_02__testmultiplegenomes.RAST.CDS.2306

9. DATP:Pyruvate O2-Phosphotransferase (r0280), EC 2.7.1.40
   dADP + proton + Phosphoenolpyruvate → dATP + Pyruvate  (cytosol)
   Genes: Tepidimicrobiaceae_MAG_02__testmultiplegenomes.RAST.CDS.2306

10. DATP:Pyruvate O2-Phosphotransferase (r0413)
   dGDP + proton + Phosphoenolpyruvate → dGTP + Pyruvate  (cytosol)
   Genes: Tepidimicrobiaceae_MAG_02__testmultiplegenomes.RAST.CDS.2306

11. beta-D-Glucose 6-phosphate ketol-isomerase (G6PI3), EC 5.3.1.9
   beta-D-glucose 6-phosphate ⇌ D-Fructose 6-phosphate  (cytosol)
   Genes: Tepidimicrobiaceae_MAG_02__testmultiplegenomes.RAST.CDS.2679 or Tepidimicrobiaceae_MAG_02__testmultiplegenomes.RAST.CDS.1995

12. Phosphofructokinase (PFK), EC 2.7.1.11
   ATP + D-Fructose 6-phosphate → ADP + D-Fructose 1,6-bisphosphate + proton  (cytosol)
   Genes: Tepidimicrobiaceae_MAG_02__testmultiplegenomes.RAST.CDS.2307

13. Fructose-Bisphosphate Aldolase (FBA), EC 4.1.2.13
   D-Fructose 1,6-bisphosphate ⇌ Dihydroxyacetone phosphate + Glyceraldehyde 3-phosphate  (cytosol)
   Genes: Tepidimicrobiaceae_MAG_02__testmultiplegenomes.RAST.CDS.554

14. Triose-Phosphate Isomerase (TPI), EC 5.3.1.1
   Dihydroxyacetone phosphate ⇌ Glyceraldehyde 3-phosphate  (cytosol)
   Genes: Tepidimicrobiaceae_MAG_02__testmultiplegenomes.RAST.CDS.950

15. Glyceraldehyde-3-Phosphate Dehydrogenase (GAPD), EC 1.2.1.12, 1.2.1.59
   Glyceraldehyde 3-phosphate + Nicotinamide adenine dinucleotide + hydrogenphosphate ⇌ 3-Phospho-D-glyceroyl phosphate + proton + Nicotinamide adenine dinucleotide - reduced  (cytosol)
   Genes: Tepidimicrobiaceae_MAG_02__testmultiplegenomes.RAST.CDS.952

16. Phosphoglycerate Kinase (PGK), EC 2.7.2.3
   3-Phospho-D-glycerate + ATP ⇌ 3-Phospho-D-glyceroyl phosphate + ADP  (cytosol)
   Genes: Tepidimicrobiaceae_MAG_02__testmultiplegenomes.RAST.CDS.951

17. Fructose-Bisphosphatase (FBP), EC 3.1.3.11
   D-Fructose 1,6-bisphosphate + Water → D-Fructose 6-phosphate + hydrogenphosphate  (cytosol)
   Genes: Tepidimicrobiaceae_MAG_02__testmultiplegenomes.RAST.CDS.1520

18. Glucose-6-Phosphate Isomerase (PGI), EC 5.3.1.9
   D-Glucose 6-phosphate ⇌ D-Fructose 6-phosphate  (cytosol)
   Genes: Tepidimicrobiaceae_MAG_02__testmultiplegenomes.RAST.CDS.2679 or Tepidimicrobiaceae_MAG_02__testmultiplegenomes.RAST.CDS.1995

19. Hexokinase (D-Glucose:ATP) (HEX1), EC 2.7.1.1, 2.7.1.2
   ATP + D-glucose → ADP + D-Glucose 6-phosphate + proton  (cytosol)
   Genes: Tepidimicrobiaceae_MAG_02__testmultiplegenomes.RAST.CDS.1093

20. Phosphoglucomutase (PGMT), EC 5.4.2.2, 5.4.2.5, 5.4.2.8
   D-Glucose 1-phosphate ⇌ D-Glucose 6-phosphate  (cytosol)

21. pyruvate dehydrogenase (dihydrolipoamide dehydrogenase) (PDHc)
   dihydrolipoamide + Nicotinamide adenine dinucleotide → proton + lipoamide + Nicotinamide adenine dinucleotide - reduced  (cytosol)
   Genes: Tepidimicrobiaceae_MAG_02__testmultiplegenomes.RAST.CDS.1866

22. Phosphofructokinase (PFK_2), EC 2.7.1.11, 2.7.1.144, 2.7.1.56
   ATP + D-Tagatose 6-phosphate → ADP + proton + D-Tagatose 1,6-biphosphate  (cytosol)
   Genes: Tepidimicrobiaceae_MAG_02__testmultiplegenomes.RAST.CDS.2307

23. Phosphoglycerate Mutase (PGM), EC 5.4.2.1, 5.4.2.11, 5.4.2.12
   D-Glycerate 2-phosphate ⇌ 3-Phospho-D-glycerate  (cytosol)
   Genes: Tepidimicrobiaceae_MAG_02__testmultiplegenomes.RAST.CDS.2110 or Tepidimicrobiaceae_MAG_02__testmultiplegenomes.RAST.CDS.949